A KEGG organism pathway
Organism: Geobacter sp. M18 (Prokaryotes > Bacteria > Thermodesulfobacteriota > Geobacter)
Genes are placed on KEGG's reference pathway by orthology. The organism may not use every step.

Reactions
- UDP-N-acetyl-alpha-D-glucosamine => UDP-N-acetyl-3-(1-carboxyvinyl)-D-glucosamine. Phosphoenolpyruvate + UDP-N-acetyl-alpha-D-glucosamine <=> UDP-N-acetyl-3-(1-carboxyvinyl)-D-glucosamine + Orthophosphate (R00660, EC 2.5.1.7). Catalysed by UDP-N-acetylglucosamine 1-carboxyvinyltransferase: GM18_4155.
- UDP-N-acetyl-3-(1-carboxyvinyl)-D-glucosamine => UDP-N-acetylmuramate. UDP-N-acetylmuramate + NAD+ <=> UDP-N-acetyl-3-(1-carboxyvinyl)-D-glucosamine + NADH + H+ (R03191, EC 1.3.1.98). Catalysed by UDP-N-acetylmuramate dehydrogenase: GM18_3185, GM18_3885.
- UDP-N-acetylmuramate => UDP-N-acetylmuramoyl-L-alanine. ATP + UDP-N-acetylmuramate + L-Alanine <=> ADP + Orthophosphate + UDP-N-acetylmuramoyl-L-alanine (R03193, EC 6.3.2.8). Catalysed by UDP-N-acetylmuramate--alanine ligase: GM18_3886.
- UDP-N-acetylmuramoyl-L-alanine => UDP-N-acetylmuramoyl-L-alanyl-D-glutamate. ATP + UDP-N-acetylmuramoyl-L-alanine + D-Glutamate <=> ADP + Orthophosphate + UDP-N-acetylmuramoyl-L-alanyl-D-glutamate (R02783, EC 6.3.2.9). Catalysed by UDP-N-acetylmuramoylalanine--D-glutamate ligase: GM18_3889.
- UDP-N-acetylmuramoyl-L-alanyl-gamma-D-glutamyl-L-lysine + D-Alanyl-D-alanine => UDPMurNAc(oyl-L-Ala-D-gamma-Glu-L-Lys-D-Ala-D-Ala). ATP + UDP-N-acetylmuramoyl-L-alanyl-gamma-D-glutamyl-L-lysine + D-Alanyl-D-alanine <=> ADP + Orthophosphate + UDPMurNAc(oyl-L-Ala-D-gamma-Glu-L-Lys-D-Ala-D-Ala) (R04573, EC 6.3.2.10). Catalysed by UDP-N-acetylmuramoyl-tripeptide--D-alanyl-D-alanine ligase: GM18_3891.
- UDPMurNAc(oyl-L-Ala-D-gamma-Glu-L-Lys-D-Ala-D-Ala) + di-trans,poly-cis-Undecaprenyl phosphate => MurAc(oyl-L-Ala-D-gamma-Glu-L-Lys-D-Ala-D-Ala)-diphospho-undecaprenol. UDPMurNAc(oyl-L-Ala-D-gamma-Glu-L-Lys-D-Ala-D-Ala) + di-trans,poly-cis-Undecaprenyl phosphate <=> UMP + MurAc(oyl-L-Ala-D-gamma-Glu-L-Lys-D-Ala-D-Ala)-diphospho-undecaprenol (R05629, EC 2.7.8.13). Catalysed by phospho-N-acetylmuramoyl-pentapeptide-transferase: GM18_3890.
- MurAc(oyl-L-Ala-D-gamma-Glu-L-Lys-D-Ala-D-Ala)-diphospho-undecaprenol => Undecaprenyl-diphospho-N-acetylmuramoyl-(N-acetylglucosamine)-L-alanyl-gamma-D-glutamyl-L-lysyl-D-alanyl-D-alanine. MurAc(oyl-L-Ala-D-gamma-Glu-L-Lys-D-Ala-D-Ala)-diphospho-undecaprenol + UDP-N-acetyl-alpha-D-glucosamine <=> Undecaprenyl-diphospho-N-acetylmuramoyl-(N-acetylglucosamine)-L-alanyl-gamma-D-glutamyl-L-lysyl-D-alanyl-D-alanine + UDP (R05662, EC 2.4.1.227). Catalysed by UDP-N-acetylglucosamine--N-acetylmuramyl-(pentapeptide) pyrophosphoryl-undecaprenol N-acetylglucosamine transferase: GM18_3887.
- UDP-N-acetylmuramoyl-L-alanyl-D-glutamate => UDP-N-acetylmuramoyl-L-alanyl-gamma-D-glutamyl-meso-2,6-diaminopimelate. ATP + UDP-N-acetylmuramoyl-L-alanyl-D-glutamate + meso-2,6-Diaminoheptanedioate <=> ADP + Orthophosphate + UDP-N-acetylmuramoyl-L-alanyl-gamma-D-glutamyl-meso-2,6-diaminopimelate (R02788, EC 6.3.2.13). Catalysed by UDP-N-acetylmuramoyl-L-alanyl-D-glutamate--2,6-diaminopimelate ligase: GM18_3892.
- UDP-N-acetylmuramoyl-L-alanyl-gamma-D-glutamyl-meso-2,6-diaminopimelate + D-Alanyl-D-alanine => UDP-N-acetylmuramoyl-L-alanyl-D-glutamyl-6-carboxy-L-lysyl-D-alanyl-D-alanine. ATP + UDP-N-acetylmuramoyl-L-alanyl-gamma-D-glutamyl-meso-2,6-diaminopimelate + D-Alanyl-D-alanine <=> ADP + Orthophosphate + UDP-N-acetylmuramoyl-L-alanyl-D-glutamyl-6-carboxy-L-lysyl-D-alanyl-D-alanine (R04617, EC 6.3.2.10). Catalysed by UDP-N-acetylmuramoyl-tripeptide--D-alanyl-D-alanine ligase: GM18_3891.
- UDP-N-acetylmuramoyl-L-alanyl-D-glutamyl-6-carboxy-L-lysyl-D-alanyl-D-alanine + di-trans,poly-cis-Undecaprenyl phosphate => Undecaprenyl-diphospho-N-acetylmuramoyl-L-alanyl-D-glutamyl-meso-2,6-diaminopimeloyl-D-alanyl-D-alanine. UDP-N-acetylmuramoyl-L-alanyl-D-glutamyl-6-carboxy-L-lysyl-D-alanyl-D-alanine + di-trans,poly-cis-Undecaprenyl phosphate <=> UMP + Undecaprenyl-diphospho-N-acetylmuramoyl-L-alanyl-D-glutamyl-meso-2,6-diaminopimeloyl-D-alanyl-D-alanine (R05630, EC 2.7.8.13). Catalysed by phospho-N-acetylmuramoyl-pentapeptide-transferase: GM18_3890.
- Undecaprenyl-diphospho-N-acetylmuramoyl-L-alanyl-D-glutamyl-meso-2,6-diaminopimeloyl-D-alanyl-D-alanine => Undecaprenyl-diphospho-N-acetylmuramoyl-(N-acetylglucosamine)-L-alanyl-D-glutamyl-meso-2,6-diaminopimeloyl-D-alanyl-D-alanine. Undecaprenyl-diphospho-N-acetylmuramoyl-L-alanyl-D-glutamyl-meso-2,6-diaminopimeloyl-D-alanyl-D-alanine + UDP-N-acetyl-alpha-D-glucosamine <=> Undecaprenyl-diphospho-N-acetylmuramoyl-(N-acetylglucosamine)-L-alanyl-D-glutamyl-meso-2,6-diaminopimeloyl-D-alanyl-D-alanine + UDP (R05032, EC 2.4.1.227). Catalysed by UDP-N-acetylglucosamine--N-acetylmuramyl-(pentapeptide) pyrophosphoryl-undecaprenol N-acetylglucosamine transferase: GM18_3887.
- UDP-N-acetyl-3-(1-carboxyvinyl)-D-glucosamine => UDP-N-acetylmuramate. UDP-N-acetylmuramate + NADP+ <=> UDP-N-acetyl-3-(1-carboxyvinyl)-D-glucosamine + NADPH + H+ (R03192, EC 1.3.1.98). Catalysed by UDP-N-acetylmuramate dehydrogenase: GM18_3185, GM18_3885.
- D-Alanine <=> D-Alanyl-D-alanine. ATP + 2 D-Alanine <=> ADP + Orthophosphate + D-Alanyl-D-alanine (R01150, EC 6.3.2.4). Catalysed by D-alanine-D-alanine ligase: GM18_3884.
- trans,trans-Farnesyl diphosphate => di-trans,poly-cis-Undecaprenyl diphosphate. trans,trans-Farnesyl diphosphate + 8 Isopentenyl diphosphate <=> di-trans,poly-cis-Undecaprenyl diphosphate + 8 Diphosphate (R06447, EC 2.5.1.31). Catalysed by undecaprenyl diphosphate synthase: GM18_2618.
- di-trans,poly-cis-Undecaprenyl diphosphate => di-trans,poly-cis-Undecaprenyl phosphate. di-trans,poly-cis-Undecaprenyl diphosphate + H2O <=> di-trans,poly-cis-Undecaprenyl phosphate + Orthophosphate (R05627, EC 3.6.1.27). Catalysed by undecaprenyl-diphosphatase: GM18_2462.

Other genes on the map
- GM18_0196: penicillin-binding protein, 1A family [K05366; EC 2.4.99.28, 3.4.16.4]
- GM18_4330: penicillin-binding protein 1C [K05367; EC 2.4.99.28]
- GM18_0585: penicillin-binding protein, 1A family [K21464; EC 2.4.99.28, 3.4.16.4]
- GM18_2318: penicillin-binding protein 2 [K05515; EC 3.4.16.4]
- GM18_3893: Peptidoglycan glycosyltransferase [K03587; EC 3.4.16.4]
- GM18_3776: penicillin-binding protein transpeptidase [K05364]
- GM18_3519: peptidase S11 D-alanyl-D-alanine carboxypeptidase 1 [K07258; EC 3.4.16.4]
- GM18_3447: D-alanyl-D-alanine carboxypeptidase/D-alanyl-D-alanine-endopeptidase [K07259; EC 3.4.16.4, 3.4.21.-]

Compounds on the reference map, across all species
UDP-N-acetyl-alpha-D-glucosamine; D-Alanine; trans,trans-Farnesyl diphosphate; UDP-N-acetylmuramoyl-L-alanyl-D-glutamate; D-Alanyl-D-alanine; UDP-N-acetylmuramate; UDP-N-acetylmuramoyl-L-alanine; di-trans,poly-cis-Undecaprenyl diphosphate; UDP-N-acetyl-3-(1-carboxyvinyl)-D-glucosamine; UDPMurNAc(oyl-L-Ala-D-gamma-Glu-L-Lys-D-Ala-D-Ala); MurAc(oyl-L-Ala-D-gamma-Glu-L-Lys-D-Ala-D-Ala)-diphospho-undecaprenol; UDP-N-acetylmuramoyl-L-alanyl-gamma-D-glutamyl-meso-2,6-diaminopimelate; UDP-N-acetylmuramoyl-L-alanyl-D-glutamyl-6-carboxy-L-lysyl-D-alanyl-D-alanine; UDP-N-acetylmuramoyl-L-alanyl-gamma-D-glutamyl-L-lysine; Undecaprenyl-diphospho-N-acetylmuramoyl-(N-acetylglucosamine)-L-alanyl-gamma-D-glutamyl-L-lysyl-D-alanyl-D-alanine; Undecaprenyl-diphospho-N-acetylmuramoyl-(N-acetylglucosamine)-L-alanyl-D-isoglutaminyl-L-lysyl-D-alanyl-D-alanine; Undecaprenyl-diphospho-N-acetylmuramoyl-(N-acetylglucosamine)-L-alanyl-D-isoglutaminyl-L-lysyl-(glycyl)5-D-alanyl-D-alanine; Crosslinked peptidoglycan; Undecaprenyl-diphospho-N-acetylmuramoyl-L-alanyl-D-glutamyl-meso-2,6-diaminopimeloyl-D-alanyl-D-alanine; Undecaprenyl-diphospho-N-acetylmuramoyl-(N-acetylglucosamine)-L-alanyl-D-glutamyl-meso-2,6-diaminopimeloyl-D-alanyl-D-alanine; Undecaprenyl-diphospho-N-acetylmuramoyl-(N-acetylglucosamine)-L-alanyl-D-isoglutaminyl-L-lysyl-(glycyl)-D-alanyl-D-alanine; Undecaprenyl-diphospho-N-acetylmuramoyl-(N-acetylglucosamine)-L-alanyl-D-isoglutaminyl-L-lysyl-(glycyl)3-D-alanyl-D-alanine; Undecaprenyl-diphospho-N-acetylmuramoyl-(N-acetylglucosamine)-L-alanyl-gamma-D-glutamyl-L-lysyl-(L-alanyl-L-alanyl)-D-alanyl-D-alanine; Undecaprenyl-diphospho-N-acetylmuramoyl-(N-acetylglucosamine)-L-alanyl-gamma-D-glutamyl-L-lysyl-(L-alanyl)-D-alanyl-D-alanine; di-trans,poly-cis-Undecaprenyl phosphate; di-trans,poly-cis-Undecaprenol; UDP-N-acetyl-alpha-D-muramoyl-L-alanyl-L-glutamate

This pathway is Peptidoglycan biosynthesis - Geobacter sp. M18.
KEGG pathway geb00550
Class: Metabolism > Glycan biosynthesis and metabolism

Peptidoglycan is a macromolecule made of long aminosugar strands cross-linked by short peptides. It forms the cell wall in bacteria surrounding the cytoplasmic membrane. The glycan strands are typically comprised of repeating N-acetylglucosamine (GlcNAc) and N-acetylmuramic acid (MurNAc) disaccharides. Each MurNAc is linked to a peptide of three to five amino acid residues. Disaccharide subunits are first assembled on the cytoplasmic side of the bacterial membrane on a polyisoprenoid anchor (lipid I and II). Polymerization of disaccharide subunits by transglycosylases and cross-linking of glycan strands by transpeptidases occur on the other side of the membrane. Bacterial cell wall biosynthesis inhibitors form a major class of antibiotics.

Related pathways
- D-Amino acid metabolism; Amino sugar and nucleotide sugar metabolism; Terpenoid backbone biosynthesis
